One subsystem of ECOR11_model (tsuruubi/ECORMA), a genome-scale metabolic model of an organism or community that the file does not name: 49 reactions and 36 genes.
The model file names no subsystems; reactions are grouped by the subsystem or pathway that their identifiers have in BiGG, VMH, KEGG or MetaCyc, so a group may be only a fragment of its pathway.

1. 3-hydroxyacyl-[acyl-carrier-protein] dehydratase (n-C8:0), EC 2.3.1.-, 2.3.1.85, 2.3.1.86, 4.2.1.58, 4.2.1.59, 4.2.1.61
   (R)-3-Hydroxyoctanoyl-[acyl-carrier protein] => H2O + Trans-Oct-2-enoyl-[acyl-carrier protein]  (cytosol)
   Genes: ECOR11_cds_0491 or ECOR11_cds_0816

2. Enoyl-[acyl-carrier-protein] reductase (NADH) (n-C8:0), EC 2.3.1.-
   H+ + NADH + Trans-Oct-2-enoyl-[acyl-carrier protein] => NAD+ + Octanoyl-ACP (n-C8:0ACP)  (cytosol)
   Genes: ECOR11_cds_2928

3. Fatty-acyl-ACP hydrolase, EC 3.1.2.21
   H2O + Octanoyl-ACP (n-C8:0ACP) => Acyl carrier protein + H+ + Octanoate (n-C8:0)  (cytosol)

4. Acyl-[acyl-carrier-protein] synthetase  (n-C14:1), EC 6.2.1.20
   Acyl carrier protein + ATP + Tetradecenoate (n-C14:1) => AMP + Diphosphate + Cis-tetradec-7-enoyl-[acyl-carrier protein] (n-C14:1)  (cytosol)
   Genes: ECOR11_cds_1708 or (ECOR11_cds_1619 and ECOR11_cds_1708)

5. Acyl-[acyl-carrier-protein] synthetase  (n-C16:1)
   Acyl carrier protein + ATP + Hexadecenoate (n-C16:1) => AMP + Cis-hexadec-9-enoyl-[acyl-carrier protein] (n-C16:1) + Diphosphate  (cytosol)
   Genes: ECOR11_cds_1708 or (ECOR11_cds_1619 and ECOR11_cds_1708)

6. Acyl-[acyl-carrier-protein] synthetase  (n-C12:0), EC 6.2.1.
   Acyl carrier protein + ATP + Dodecanoate (n-C12:0) => AMP + Dodecanoyl-ACP (n-C12:0ACP) + Diphosphate  (cytosol)
   Genes: ECOR11_cds_1708 or (ECOR11_cds_1619 and ECOR11_cds_1708)

7. Acyl-[acyl-carrier-protein] synthetase  (n-C8:0), EC 6.2.1.
   Acyl carrier protein + ATP + Octanoate (n-C8:0) => AMP + Octanoyl-ACP (n-C8:0ACP) + Diphosphate  (cytosol)
   Genes: ECOR11_cds_1708 or (ECOR11_cds_1619 and ECOR11_cds_1708)

8. Enoyl-[acyl-carrier-protein] reductase (NADPH) (n-C8:0), EC 2.3.1.86
   H+ + NADPH + Trans-Oct-2-enoyl-[acyl-carrier protein] => NADP+ + Octanoyl-ACP (n-C8:0ACP)  (cytosol)
   Genes: ECOR11_cds_2928

9. D-alanine-D-alanine ligase (reversible), EC 6.3.2.4
   2 D-Alanine + ATP <=> ADP + D-Alanyl-D-alanine + H+ + Phosphate  (cytosol)
   Genes: ECOR11_cds_0583 or ECOR11_cds_0584 or ECOR11_cds_1929

10. UDP-N-acetylmuramoyl-L-alanyl-D-glutamyl-meso-2,6-diaminopimeloyl-D-alanyl-D-alanine synthetase, EC 6.3.2.10
   D-Alanyl-D-alanine + ATP + UDP-N-acetylmuramoyl-L-alanyl-D-gamma-glutamyl-meso-2,6-diaminopimelate => ADP + H+ + Phosphate + UDP-N-acetylmuramoyl-L-alanyl-D-glutamyl-meso-2,6-diaminopimeloyl-D-alanyl-D-alanine  (cytosol)
   Genes: ECOR11_cds_0590

11. Phospho-N-acetylmuramoyl-pentapeptide-transferase (meso-2,6-diaminopimelate), EC 2.7.8.13
   Undecaprenyl phosphate + UDP-N-acetylmuramoyl-L-alanyl-D-glutamyl-meso-2,6-diaminopimeloyl-D-alanyl-D-alanine => Undecaprenyl-diphospho-N-acetylmuramoyl-L-alanyl-D-glutamyl-meso-2,6-diaminopimeloyl-D-alanyl-D-alanine + UMP  (cytosol)
   Genes: ECOR11_cds_0589

12. UDP-N-acetylglucosamine-N-acetylmuramyl-(pentapeptide)pyrophosphoryl-undecaprenol N-acetylglucosamine transferase, EC 2.4.1.227
   UDP-N-acetyl-D-glucosamine + Undecaprenyl-diphospho-N-acetylmuramoyl-L-alanyl-D-glutamyl-meso-2,6-diaminopimeloyl-D-alanyl-D-alanine => H+ + Undecaprenyl-diphospho-N-acetylmuramoyl-(N-acetylglucosamine)-L-ala-D-glu-meso-2,6-diaminopimeloyl-D-ala-D-ala + UDP  (cytosol)
   Genes: ECOR11_cds_0586

13. Ethanolamine ammonia-lyase, EC 4.3.1.7
   Ethanolamine => Acetaldehyde + Ammonium  (cytosol)
   Genes: ECOR11_cds_0149 or (ECOR11_cds_0149 and ECOR11_cds_0150)

14. Fatty-acid-CoA ligase (decanoate transport via vectoral Co-A coupling)
   ATP [cytosol] + CoA [cytosol] + Decanoate (n-C10:0) [periplasm] + H+ [periplasm] => AMP [cytosol] + Decanoyl-CoA (n-C10:0CoA) [cytosol] + H+ [cytosol] + Diphosphate [cytosol]
   Genes: ECOR11_cds_1095 or ECOR11_cds_2197

15. Fatty-acid-CoA thioesterase (decanoate), EC 3.1.2.2
   Decanoyl-CoA (n-C10:0CoA) + H2O => CoA + Decanoate (n-C10:0) + H+  (cytosol)
   Genes: ECOR11_cds_1855

16. Fatty-acid-CoA ligase (dodecanoate transport via vectoral Co-A coupling)
   ATP [cytosol] + CoA [cytosol] + Dodecanoate (n-C12:0) [periplasm] + H+ [periplasm] => AMP [cytosol] + Dodecanoyl-CoA (n-C12:0CoA) [cytosol] + H+ [cytosol] + Diphosphate [cytosol]
   Genes: ECOR11_cds_1095 or ECOR11_cds_2197

17. Fatty-acid-CoA thioesterase (dodecanoate), EC 3.1.2.2
   Dodecanoyl-CoA (n-C12:0CoA) + H2O => CoA + Dodecanoate (n-C12:0) + H+  (cytosol)
   Genes: ECOR11_cds_1855

18. Fatty-acid-CoA ligase (tetradecanoate transport via vectoral Co-A coupling)
   ATP [cytosol] + CoA [cytosol] + H+ [periplasm] + Tetradecanoate (n-C14:0) [periplasm] => AMP [cytosol] + H+ [cytosol] + Diphosphate [cytosol] + Tetradecanoyl-CoA (n-C14:0CoA) [cytosol]
   Genes: ECOR11_cds_1095 or ECOR11_cds_2197

19. Fatty-acid-CoA thioesterase (tetradecanoate), EC 3.1.2.2
   H2O + Tetradecanoyl-CoA (n-C14:0CoA) => CoA + H+ + Tetradecanoate (n-C14:0)  (cytosol)
   Genes: ECOR11_cds_1855 or ECOR11_cds_4344

20. Fatty-acid-CoA ligase (tetradecenoate transport via vectoral Co-A coupling)
   ATP [cytosol] + CoA [cytosol] + H+ [periplasm] + Tetradecenoate (n-C14:1) [periplasm] => AMP [cytosol] + H+ [cytosol] + Diphosphate [cytosol] + Tetradecenoyl-CoA (n-C14:1CoA) [cytosol]
   Genes: ECOR11_cds_1095 or ECOR11_cds_2197

21. Fatty-acid-CoA thioesterase (tetradecenoate)
   H2O + Tetradecenoyl-CoA (n-C14:1CoA) => CoA + H+ + Tetradecenoate (n-C14:1)  (cytosol)
   Genes: ECOR11_cds_1855

22. Fatty-acid-CoA ligase (hexadecanoate transport via vectoral Co-A coupling)
   ATP [cytosol] + CoA [cytosol] + H+ [periplasm] + Hexadecanoate (n-C16:0) [periplasm] => AMP [cytosol] + H+ [cytosol] + Palmitoyl-CoA (n-C16:0CoA) [cytosol] + Diphosphate [cytosol]
   Genes: ECOR11_cds_1095 or ECOR11_cds_2197

23. Fatty-acid-CoA thioesterase (hexadecanoate), EC 3.1.2.2, 3.1.2.22
   H2O + Palmitoyl-CoA (n-C16:0CoA) => CoA + H+ + Hexadecanoate (n-C16:0)  (cytosol)
   Genes: ECOR11_cds_1855 or ECOR11_cds_4344

24. Fatty-acid-CoA ligase (hexadecenoate transport via vectoral Co-A coupling)
   ATP [cytosol] + CoA [cytosol] + H+ [periplasm] + Hexadecenoate (n-C16:1) [periplasm] => AMP [cytosol] + H+ [cytosol] + Hexadecenoyl-CoA (n-C16:1CoA) [cytosol] + Diphosphate [cytosol]
   Genes: ECOR11_cds_1095 or ECOR11_cds_2197

25. Fatty-acid-CoA thioesterase (hexadecenoate)
   H2O + Hexadecenoyl-CoA (n-C16:1CoA) => CoA + H+ + Hexadecenoate (n-C16:1)  (cytosol)
   Genes: ECOR11_cds_1855 or ECOR11_cds_4344

26. Fatty-acid-CoA ligase (octadecanoate transport via vectoral Co-A coupling)
   ATP [cytosol] + CoA [cytosol] + H+ [periplasm] + Octadecanoate (n-C18:0) [periplasm] => AMP [cytosol] + H+ [cytosol] + Diphosphate [cytosol] + Stearoyl-CoA (n-C18:0CoA) [cytosol]
   Genes: ECOR11_cds_1095 or ECOR11_cds_2197

27. Fatty-acid-CoA thioesterase (octadecanoate), EC 3.1.2.2
   H2O + Stearoyl-CoA (n-C18:0CoA) => CoA + H+ + Octadecanoate (n-C18:0)  (cytosol)
   Genes: ECOR11_cds_1855

28. Fatty-acid-CoA ligase (octadecenoate transport via vectoral Co-A coupling)
   ATP [cytosol] + CoA [cytosol] + H+ [periplasm] + Octadecenoate (n-C18:1) [periplasm] => AMP [cytosol] + H+ [cytosol] + Octadecenoyl-CoA (n-C18:1CoA) [cytosol] + Diphosphate [cytosol]
   Genes: ECOR11_cds_1095 or ECOR11_cds_2197

29. Fatty-acid-CoA thioesterase (octadecenoate)
   H2O + Octadecenoyl-CoA (n-C18:1CoA) => CoA + H+ + Octadecenoate (n-C18:1)  (cytosol)
   Genes: ECOR11_cds_1855

30. Fatty-acid-CoA ligase (hexanoate transport via vectoral Co-A coupling)
   ATP [cytosol] + CoA [cytosol] + H+ [periplasm] + Hexanoate (n-C6:0) [periplasm] => AMP [cytosol] + H+ [cytosol] + Hexanoyl-CoA (n-C6:0CoA) [cytosol] + Diphosphate [cytosol]
   Genes: ECOR11_cds_1095 or ECOR11_cds_2197

31. Fatty-acid-CoA thioesterase (hexanoate)
   H2O + Hexanoyl-CoA (n-C6:0CoA) => CoA + H+ + Hexanoate (n-C6:0)  (cytosol)
   Genes: ECOR11_cds_1855

32. Fatty-acid-CoA ligase (octanoate transport via vectoral Co-A coupling)
   ATP [cytosol] + CoA [cytosol] + H+ [periplasm] + Octanoate (n-C8:0) [periplasm] => AMP [cytosol] + H+ [cytosol] + Octanoyl-CoA (n-C8:0CoA) [cytosol] + Diphosphate [cytosol]
   Genes: ECOR11_cds_1095 or ECOR11_cds_2197

33. Fatty-acid-CoA thioesterase (octanoate)
   H2O + Octanoyl-CoA (n-C8:0CoA) => CoA + H+ + Octanoate (n-C8:0)  (cytosol)
   Genes: ECOR11_cds_1855

34. Glucosamine-1-phosphate N-acetyltransferase, EC 2.3.1.157, 2.3.1.4
   Acetyl-CoA + D-Glucosamine 1-phosphate => N-Acetyl-D-glucosamine 1-phosphate + CoA + H+  (cytosol)
   Genes: ECOR11_cds_3297

35. UDP-N-acetylglucosamine diphosphorylase, EC 2.7.7.23
   N-Acetyl-D-glucosamine 1-phosphate + H+ + UTP => Diphosphate + UDP-N-acetyl-D-glucosamine  (cytosol)
   Genes: ECOR11_cds_3297

36. UDP-N-acetylglucosamine 1-carboxyvinyltransferase, EC 2.5.1.7
   Phosphoenolpyruvate + UDP-N-acetyl-D-glucosamine => Phosphate + UDP-N-acetyl-3-O-(1-carboxyvinyl)-D-glucosamine  (cytosol)
   Genes: ECOR11_cds_2728

37. UDP-N-acetylenolpyruvoylglucosamine reductase, EC 1.3.1.98
   H+ + NADPH + UDP-N-acetyl-3-O-(1-carboxyvinyl)-D-glucosamine => NADP+ + UDP-N-acetylmuramate  (cytosol)
   Genes: ECOR11_cds_4888

38. UDP-N-acetylmuramoyl-L-alanine synthetase, EC 6.3.2.8
   L-Alanine + ATP + UDP-N-acetylmuramate => ADP + H+ + Phosphate + UDP-N-acetylmuramoyl-L-alanine  (cytosol)
   Genes: ECOR11_cds_0585

39. UDP-N-acetylmuramoyl-L-alanyl-D-glutamate synthetase, EC 6.3.2.9
   ATP + D-Glutamate + UDP-N-acetylmuramoyl-L-alanine => ADP + H+ + Phosphate + UDP-N-acetylmuramoyl-L-alanyl-D-glutamate  (cytosol)
   Genes: ECOR11_cds_0588

40. UDP-N-acetylmuramoyl-L-alanyl-D-glutamyl-meso-2,6-diaminopimelate synthetase, EC 6.3.2.13
   Meso-2,6-Diaminoheptanedioate + ATP + UDP-N-acetylmuramoyl-L-alanyl-D-glutamate => ADP + H+ + Phosphate + UDP-N-acetylmuramoyl-L-alanyl-D-gamma-glutamyl-meso-2,6-diaminopimelate  (cytosol)
   Genes: ECOR11_cds_0591

41. UTP-glucose-1-phosphate uridylyltransferase (irreversible), EC 2.7.7.64, 2.7.7.9
   D-Glucose 1-phosphate + H+ + UTP => Diphosphate + UDPglucose  (cytosol)
   Genes: ECOR11_cds_4327 or (ECOR11_cds_3771 and ECOR11_cds_4327)

42. Glutamine-fructose-6-phosphate transaminase, EC 2.6.1.16
   D-Fructose 6-phosphate + L-Glutamine => D-Glucosamine 6-phosphate + L-Glutamate  (cytosol)
   Genes: ECOR11_cds_0163 or ECOR11_cds_3296

43. Phosphoglucosamine mutase, EC 5.4.2.10
   D-Glucosamine 1-phosphate <=> D-Glucosamine 6-phosphate  (cytosol)
   Genes: ECOR11_cds_2741

44. Glutamate racemase, EC 5.1.1.3
   D-Glutamate <=> L-Glutamate  (cytosol)
   Genes: ECOR11_cds_3549

45. Myo-inositol 1-phosphatase, EC 3.1.3.25
   H2O + 1D-myo-Inositol 1-phosphate => Myo-Inositol + Phosphate  (cytosol)
   Genes: ECOR11_cds_0061

46. Undecaprenyl-diphosphatase
   H2O + Undecaprenyl diphosphate => H+ + Phosphate + Undecaprenyl phosphate  (cytosol)
   Genes: ECOR11_cds_0930 or ECOR11_cds_1319 or ECOR11_cds_2917

47. GDP-mannose mannosyl hydrolase
   GDP-D-mannose + H2O => GDP + H+ + D-Mannose  (cytosol)
   Genes: ECOR11_cds_3762

48. GDP-mannose phyrophosphatase, EC 3.6.1.-, 3.6.1.21
   GDP-D-mannose + H2O => GMP + 2 H+ + D-Mannose 1-phosphate  (cytosol)
   Genes: ECOR11_cds_0132

49. Mannose-1-phosphate guanylyltransferase (GDP), EC 2.7.7.22
   GDP + H+ + D-Mannose 1-phosphate => GDP-D-mannose + Phosphate  (cytosol)
   Genes: ECOR11_cds_3764

Subsystem: Cell Envelope Biosynthesis